Alanine, aspartate and glutamate metabolism in Microbacterium sp. Leaf179
Subsystem of Microbacterium sp. Leaf179 (dtriadis/ModelSEEDpy), a genome-scale metabolic model of Microbacterium sp. Leaf179. It holds 18 reactions and 29 genes.
The model file names no subsystems; reactions are grouped by the subsystem or pathway that their identifiers have in BiGG, VMH, KEGG or MetaCyc, so a group may be only a fragment of its pathway.

1. L-Aspartic acid:oxygen oxidoreductase (deaminating) (rxn00262_c0), EC 1.4.3.16, 1.4.3.2
   H2O + O2 + L-Aspartate => NH3 + H2O2 + Oxaloacetate  (cytosol)
   Genes: ASF96_RS11795

2. L-Aspartate:2-oxoglutarate aminotransferase (rxn00260_c0), EC 2.6.1.1
   2-Oxoglutarate + L-Aspartate <=> L-Glutamate + Oxaloacetate  (cytosol)
   Genes: ASF96_RS06875 or ASF96_RS07805 or ASF96_RS10010 or ASF96_RS10345 or ASF96_RS12105 or ASF96_RS12915 or ASF96_RS00575 or ASF96_RS01860

3. L-Alanine:2-oxoglutarate aminotransferase (rxn00191_c0), EC 2.6.1.2
   2-Oxoglutarate + L-Alanine <=> Pyruvate + L-Glutamate  (cytosol)
   Genes: ASF96_RS05435

4. L-Alanine:glyoxylate aminotransferase (rxn00272_c0), EC 2.6.1.44
   L-Alanine + Glyoxalate <=> Pyruvate + Glycine  (cytosol)
   Genes: ASF96_RS01955

5. L-Alanine:NAD+ oxidoreductase (deaminating) (rxn00278_c0), EC 1.4.1.1
   H2O + NAD + L-Alanine <=> NADH + NH3 + Pyruvate + H+  (cytosol)
   Genes: ASF96_RS11105

6. L-glutamine:D-fructose-6-phosphate isomerase (deaminating) (rxn00555_c0), EC 2.6.1.16
   L-Glutamine + D-fructose-6-phosphate <=> L-Glutamate + D-Glucosamine phosphate  (cytosol)
   Genes: ASF96_RS04065

7. 4-Aminobutanoate:2-oxoglutarate aminotransferase (rxn01204_c0), EC 2.6.1.19
   2-Oxoglutarate + GABA <=> L-Glutamate + 4-Oxobutanoate  (cytosol)
   Genes: ASF96_RS09940

8. L-Glutamate:ammonia ligase (ADP-forming) (rxn00187_c0), EC 6.3.1.2
   ATP + NH3 + L-Glutamate => ADP + Phosphate + L-Glutamine + H+  (cytosol)
   Genes: ASF96_RS14620 or ASF96_RS14665

9. L-Glutamine amidohydrolase (rxn00189_c0), EC 3.5.1.2, 3.5.1.38, 6.3.5.4
   H2O + L-Glutamine => NH3 + L-Glutamate  (cytosol)
   Genes: ASF96_RS14910 and ASF96_RS14180 and ASF96_RS14185 and ASF96_RS10745

10. L-Glutamate:NADP+ oxidoreductase (deaminating) (rxn00184_c0), EC 1.4.1.3, 1.4.1.4
   H2O + NADP + L-Glutamate <=> NADPH + NH3 + 2-Oxoglutarate + H+  (cytosol)
   Genes: ASF96_RS14075 or ASF96_RS14080

11. L-Glutamate:NADP+ oxidoreductase (transaminating) (rxn00085_c0), EC 1.4.1.13
   NADP + 2 L-Glutamate <=> NADPH + 2-Oxoglutarate + L-Glutamine + H+  (cytosol)
   Genes: ASF96_RS14075 and ASF96_RS14080

12. L-aspartate:L-glutamine amido-ligase (AMP-forming) (rxn00416_c0), EC 6.3.5.4
   H2O + ATP + L-Aspartate + L-Glutamine => PPi + AMP + L-Glutamate + 2 H+ + L-Asparagine  (cytosol)

13. (S)-1-pyrroline-5-carboxylate:NADP+ oxidoreductase (rxn00504_c0), EC 1.5.1.12
   2 H2O + NADP + 1-Pyrroline-5-carboxylate <=> NADPH + L-Glutamate + H+  (cytosol)
   Genes: ASF96_RS10355 or ASF96_RS15510

14. Succinate-semialdehyde:NAD+ oxidoreductase (rxn00508_c0), EC 1.2.1.16, 1.2.1.24
   H2O + NAD + 4-Oxobutanoate => NADH + Succinate + 2 H+  (cytosol)
   Genes: ASF96_RS09920

15. Carbon-dioxide:ammonia ligase (ADP-forming,carbamate-phosphorylating) (rxn00113_c0), EC 6.3.4.16, 6.3.4.16-
   H2O + 2 ATP + CO2 + NH3 => 2 ADP + Phosphate + 3 H+ + Carbamoylphosphate  (cytosol)
   Genes: ASF96_RS11470

16. L-Citrulline:L-aspartate ligase (AMP-forming) (rxn01434_c0), EC 6.3.4.5
   ATP + L-Aspartate + Citrulline => PPi + AMP + 2 H+ + L-Argininosuccinate  (cytosol)
   Genes: ASF96_RS01300

17. 2-(Nomega-L-arginino)succinate arginine-lyase (fumarate-forming) (rxn00802_c0), EC 4.3.2.1
   L-Argininosuccinate <=> L-Arginine + Fumarate  (cytosol)
   Genes: ASF96_RS06635

18. L-Aspartate ammonia-lyase (rxn00347_c0), EC 3.5.1.38, 4.3.1.1
   L-Aspartate <=> NH3 + Fumarate  (cytosol)
   Genes: ASF96_RS06215

Genes: ASF96_RS11795, ASF96_RS05435, ASF96_RS06635, ASF96_RS01955, ASF96_RS04065, ASF96_RS09940, ASF96_RS09920, ASF96_RS14620, ASF96_RS14665, ASF96_RS11470, ASF96_RS14910, ASF96_RS14180, ASF96_RS14185, ASF96_RS10745, ASF96_RS14075, ASF96_RS14080, ASF96_RS11105, ASF96_RS06875, ASF96_RS07805, ASF96_RS10010, ASF96_RS10345, ASF96_RS12105, ASF96_RS12915, ASF96_RS00575, ASF96_RS01860, ASF96_RS01300, ASF96_RS06215, ASF96_RS10355, ASF96_RS15510